Generated from BioCyc Pathway/Genome Database (ErlonMendes/Engenharia-Quimica-MATLAB): L-isoleucine degradation I
Organism: Clostridium acetobutylicum ATCC 824
5 reactions and 4 genes.

- (S)-3-methyl-2-oxopentanoate + NAD+ + coenzyme A → 2-methylbutanoyl-CoA + NADH + CO2 in the CCO-CYTOSOL. 2KETO-3METHYLVALERATE-RXN (EC 1.2.1.-), no gene assigned.
- 2-methylbutanoyl-CoA + an [apo BCAA dehydrogenase E2 protein] N6-dihydrolipoyl-L-lysine ⇌ an [apo BCAA dehydrogenase E2 protein] N6-S-[2-methylbutanoyl]dihydrolipoyl-L-lysine + coenzyme A in the CCO-CYTOSOL. MBCOA-DHLIPOAMIDE-RXN (EC 2.3.1.168), no gene assigned.
- (E)-2-methylcrotonoyl-CoA + H2O → 2-methyl-3-hydroxybutyryl-CoA in the CCO-CYTOSOL. (2S,3S)-3-Hydroxy-2-methylbutanoyl-CoA hydro-liase (EC 4.2.1.17), encoded by (CA_C2012) or (CA_C2016).
- NAD+ + 2-methyl-3-hydroxybutyryl-CoA → H+ + NADH + 2-methylacetoacetyl-CoA in the CCO-CYTOSOL. 1.1.1.178-RXN, no gene assigned.
- 2-methylacetoacetyl-CoA + coenzyme A → propanoyl-CoA + acetyl-CoA in the CCO-CYTOSOL. Propanoyl-CoA:acetyl-CoA C-acyltransferase (EC 2.3.1.9), encoded by (CA_P0078) or (CA_C2873).

Genes: CA_C2012, CA_C2016, CA_P0078, CA_C2873